Amino sugar and nucleotide sugar metabolism in an organism or community that the file does not name
Subsystem of bin52.mdl (vicru93/Community-scale-metabolic-modelling-in-AD), a genome-scale metabolic model of an organism or community that the file does not name. It holds 6 reactions and 5 genes.
The model file names no subsystems; reactions are grouped by the subsystem or pathway that their identifiers have in BiGG, VMH, KEGG or MetaCyc, so a group may be only a fragment of its pathway.

1. Acetyl-CoA:D-glucosamine-1-phosphate N-acetyltransferase, EC 2.3.1.157
   Acetyl-CoA + D-Glucosamine1-phosphate -> CoA + H+ + N-Acetyl-D-glucosamine1-phosphate  (cytosol)
   Genes: bin52.fa_assembly.RAST.CDS.226

2. UTP:N-acetyl-alpha-D-glucosamine-1-phosphate uridylyltransferase, EC 2.7.7.23
   UTP + N-Acetyl-D-glucosamine1-phosphate -> PPi + UDP-N-acetylglucosamine  (cytosol)
   Genes: bin52.fa_assembly.RAST.CDS.226

3. Phosphoenolpyruvate:UDP-N-acetyl-D-glucosamine 1-carboxyvinyl-transferase, EC 2.5.1.7
   UDP-N-acetylglucosamine + Phosphoenolpyruvate -> Phosphate + UDP-N-acetylglucosamine enolpyruvate  (cytosol)

4. UDP-N-acetylmuramate:NADP+ oxidoreductase, EC 1.1.1.158, 1.3.1.98
   UDP-N-acetylglucosamine enolpyruvate + NADH + H+ -> UDP-MurNAc + NAD  (cytosol)

5. D-Glucosamine 1-phosphate 1,6-phosphomutase, EC 5.4.2.10
   D-Glucosamine1-phosphate <-> D-Glucosamine phosphate  (cytosol)
   Genes: bin52.fa_assembly.RAST.CDS.595 and bin52.fa_assembly.RAST.CDS.595_mRNA

6. D-glucosamine-6-phosphate aminohydrolase (ketol isomerizing), EC 3.5.99.6
   H2O + D-Glucosamine phosphate -> NH3 + D-fructose-6-phosphate  (cytosol)
   Genes: bin52.fa_assembly.RAST.CDS.748 and bin52.fa_assembly.RAST.CDS.748_mRNA

Genes: bin52.fa_assembly.RAST.CDS.748, bin52.fa_assembly.RAST.CDS.748_mRNA, bin52.fa_assembly.RAST.CDS.226, bin52.fa_assembly.RAST.CDS.595, bin52.fa_assembly.RAST.CDS.595_mRNA